UDP-N-acetyl-D-glucosamine biosynthesis I in an organism or community that the file does not name
Subsystem of MAGs_co_9042 (ParkinsonLab/ChickenGIT_modeling), a genome-scale metabolic model of an organism or community that the file does not name. It holds 3 reactions and 2 genes.

reaction | equation | compartment | EC | gene rule | PMID
rxn00555_c0: L-glutamine:D-fructose-6-phosphate isomerase (deaminating) | L-Glutamine + D-fructose-6-phosphate ⇌ L-Glutamate + D-Glucosamine phosphate | cytosol | 2.6.1.16, 5.3.1.19 | MAGs_co_9042_fna1_123528_125207 | -
rxn15064_c0: L-glutamine:D-fructose-6-phosphate isomerase (deaminating) | L-Glutamine + 6-O-phosphonato-beta-D-fructofuranose ⇌ L-Glutamate + D-Glucosamine phosphate | cytosol | 2.6.1.16, 5.3.1.19 | MAGs_co_9042_fna1_123528_125207 | -
rxn01485_c0: D-Glucosamine 1-phosphate 1,6-phosphomutase | D-Glucosamine1-phosphate ⇌ D-Glucosamine phosphate | cytosol | 5.4.2.10 | MAGs_co_9042_fna16_7019_5940 | -